One subsystem of CL_bin_14_pep (JianfengLiu1/Biohydrogen_GEMs_iMeta), a genome-scale metabolic model of an organism or community that the file does not name: 7 reactions and 4 genes.
The model file names no subsystems; reactions are grouped by the subsystem or pathway that their identifiers have in BiGG, VMH, KEGG or MetaCyc, so a group may be only a fragment of its pathway.

1. Beta-glucosidase, EC 3.2.1.21, 3.2.1.74
   Cellobiose + H2O ⇌ 2 D-Glucose  (cytosol)
   Genes: CL_bin_14_GM000555
   KEGG R00306, R06104; MetaNetX MNXR96241

2. Glycogen synthase  ADPGlc   4 units
   4 ADPglucose → 4 ADP + Glycogen 4 units linear glucan + 4 H+  (cytosol)

3. 1 4 alpha glucan branching enzyme  glyg4n   bglyg4n
   Glycogen 4 units linear glucan → Branching glycogen 4 units  (cytosol)
   Genes: CL_bin_14_GM002144

4. Glycogen phosphorylase  4 units
   Branching glycogen 4 units + 4 Phosphate → 4 D-Glucose 1-phosphate  (cytosol)

5. Glycogen debranching enzyme  bglyg4n   glyg4n
   Branching glycogen 4 units → Glycogen 4 units linear glucan  (cytosol)

6. Maltose phosphorylase, EC 2.4.1.8
   Maltose + Phosphate → Beta D Glucose 1 phosphate + D-Glucose  (cytosol)
   Genes: CL_bin_14_GM002108
   Rhea 21116, 21117; KEGG R01555, R06040; MetaNetX MNXR101717

7. PGMT_2
   Beta D Glucose 1 phosphate → D-Glucose 6-phosphate  (cytosol)
   Genes: CL_bin_14_GM002107

Genes: CL_bin_14_GM000555, CL_bin_14_GM002144, CL_bin_14_GM002108, CL_bin_14_GM002107

Subsystem: Starch and sucrose metabolism